Organism: Rattus norvegicus
Category: Metabolic
Propagated by homology from PW017007

## Description
A triglyceride (TG, triacylglycerol, TAG, or triacylglyceride) is an ester derived from glycerol and three fatty acids. Triglycerides are the main constituents of body fat in humans and other animals, as well as vegetable fat. They are also present in the blood to enable the bidirectional transference of adipose fat and blood glucose from the liver, and are a major component of human skin oils. (Wikipedia) De novo biosynthesis of triglycerides is also known as the phosphatidic acid pathway, and it is mainly associated with the liver and adipose tissue. All membrane-localized enzymes are coloured dark green in the image. First, dihydroxyacetone phosphate (or glycerone phosphate) from glycolysis is used by the cytosolic enzyme glycerol-3-phosphate dehydrogenase [NAD(+)] to synthesize sn-glycerol 3-phosphate. Second, the mitochondrial outer membrane enzyme glycerol-3-phosphate acyltransferase esterifies an acyl-group to the sn-1 position of sn-glycerol 3-phosphate to form 1-acyl-sn-glycerol 3-phosphate (lysophosphatidic acid or LPA). The next three steps are localized to the endoplasmic reticulum membrane. The enzyme 1-acyl-sn-glycerol-3-phosphate acyltransferase converts LPA into phosphatidic acid (1,2-diacyl-sn-glycerol 3-phosphate) by esterifying an acyl-group to the sn-2 position of the glycerol backbone. Next, magnesium-dependent phosphatidate phosphatase catalyzes the conversion of phosphatidic acid into diacylglycerol. Last, the enzyme diacylglycerol O-acyltransferase synthesizes triacylglycerol from diacylglycerol and a fatty acyl-CoA.

## Reactions among these elements
1. PA(20:4(5Z,8Z,11Z,14Z)/16:0) + Water => DG(20:4(5Z,8Z,11Z,14Z)/16:0/0:0) + Phosphate; catalyst: Phosphatidate phosphatase
2. DG(20:4(5Z,8Z,11Z,14Z)/16:0/0:0) + α-Linolenoyl-CoA => TG(20:4(5Z,8Z,11Z,14Z)/16:0/18:3(9Z,12Z,15Z))[iso6] + Coenzyme A; catalyst: Diacylglycerol O-acyltransferase
3. Dihydroxyacetone phosphate + NADH => Glycerol 3-phosphate + NAD; catalyst: Glycerol-3-phosphate dehydrogenase [NAD(+)], cytoplasmic
4. Arachidonyl-CoA + Glycerol 3-phosphate => Coenzyme A + LysoPA(20:4(5Z,8Z,11Z,14Z)/0:0); catalyst: Glycerol-3-phosphate acyltransferase (Gpat2)

## Proteins
Glycerol-3-phosphate dehydrogenase [NAD(+)], cytoplasmic (Gpd1, Q5I0F4)

## Metabolites
Arachidonyl-CoA; Coenzyme A; DG(20:4(5Z,8Z,11Z,14Z)/16:0/0:0); Dihydroxyacetone phosphate; Glycerol 3-phosphate; Hydrogen Ion; LysoPA(20:4(5Z,8Z,11Z,14Z)/0:0); NAD; NADH; PA(20:4(5Z,8Z,11Z,14Z)/16:0); Phosphate; TG(20:4(5Z,8Z,11Z,14Z)/16:0/18:3(9Z,12Z,15Z))[iso6]; Water; α-Linolenoyl-CoA

Pathway: De Novo Triacylglycerol Biosynthesis TG(20:4(5Z,8Z,11Z,14Z)/16:0/18:3(9Z,12Z,15Z)) (PW168982)